Cysteine Metabolism in Dorea formicigenerans ATCC 27755
Subsystem of Dorea formicigenerans ATCC 27755 (cgj-tang/MAMBO_MCMC_run), a genome-scale metabolic model of Dorea formicigenerans ATCC 27755. It holds 5 reactions and 8 genes.
The model file names no subsystems; reactions are grouped by the subsystem or pathway that their identifiers have in BiGG, VMH, KEGG or MetaCyc, so a group may be only a fragment of its pathway.

- L-cysteinylglycine + Water => L-cysteine + Glycine in the cytosol. alanyl aminopeptidase (cys-gly) (EC 3.4.11.1), encoded by g.1356.peg.1327 [g82] or g.1356.peg.509 [g81] or g.1356.peg.100 [g83] or g.1356.peg.2796 [g84].
- L-cysteine + Water => Hydrogen sulfide + Ammonium + pyruvate in the cytosol. Cysteine Desulfhydrase (EC 4.4.1.1), encoded by g.1356.peg.1307 [g187].
- O-Acetyl-L-serine + Hydrogen sulfide => acetate + L-cysteine + proton in the cytosol. cysteine synthase (EC 2.5.1.47), encoded by 411461.4.peg.2142 [g188].
- Water + adenosine 3',5'-bismonophosphate(4-) => AMP + hydrogenphosphate in the cytosol. 3',5'-bisphosphate nucleotidase (EC 3.1.3.7), encoded by Unknown [g10].
- hydrogen cyanide + 3-mercaptopyruvate => proton + pyruvate + thiocyanate in the cytosol. 3-mercaptopyruvate sulfurtransferase (EC 2.8.1.2), encoded by g.1356.peg.1488 [g424].

Genes: g.1356.peg.1327, g.1356.peg.509, g.1356.peg.100, g.1356.peg.2796, Unknown, g.1356.peg.1307, 411461.4.peg.2142, g.1356.peg.1488